Purine catabolism in Salmonella enterica subsp enterica serovar Enteritidis str 653049 13 19
Subsystem of AGORA2 Salmonella enterica subsp enterica serovar Enteritidis str 653049 13 19, a genome-scale metabolic model of Salmonella enterica subsp enterica serovar Enteritidis str 653049 13 19, version 2.01. It holds 17 reactions and 23 genes.

1. 5aizc decarboxylase, EC 4.1.1.21
   5-amino-1-(5-phospho-D-ribosyl)imidazole-4-carboxylate + H+ → 5-amino-1-(5-phospho-D-ribosyl)imidazole + CO2  (cytosol)
   Genes: (SEEE1319_RS30415 and unknown gene) or SEEE1319_RS30415
   MetaNetX MNXR81638

2. 5-Hydroxyisourate amidohydrolase
   5-Hydroxyisourate + H2O ⇌ 5-Hydroxy-2-oxo-4-ureido-2,5-dihydro-1H-imidazole-5-carboxylate + H+  (cytosol)
   Genes: WP_000126602.1 or WP_000459957.1 or SEEE1319_RS30020

3. Adenosine Deaminase, EC 3.5.4.4
   Adenosine + H2O + H+ → Inosine + Ammonium  (cytosol)
   Genes: WP_000565571.1 or SEEE1319_RS26310
   Rhea 24411; KEGG R01560; MetaNetX MNXR95432

4. Purine-Nucleoside Phosphorylase (Inosine), EC 2.4.2.1, 2.4.2.15
   Inosine + phosphate ⇌ Hypoxanthine + alpha-D-Ribose 1-phosphate  (cytosol)
   Genes: SEEE1319_RS43385 or SEEE1319_RS35420 or (WP_000224865.1 or WP_001119748.1)
   Rhea 27649; KEGG R01863; MetaNetX MNXR103347

5. Purine-Nucleoside Phosphorylase (Deoxyinosine), EC 2.4.2.1, 2.4.2.4
   Deoxyinosine + phosphate ⇌ 2-Deoxy-D-ribose 1-phosphate + Hypoxanthine  (cytosol)
   Genes: SEEE1319_RS43385 or SEEE1319_RS35420 or (WP_000224865.1 or WP_001119748.1)
   Rhea 27753; KEGG R02748; MetaNetX MNXR103348

6. Purine-Nucleoside Phosphorylase (Deoxyadenosine), EC 2.4.2.1
   2-deoxyadenosine + phosphate ⇌ 2-Deoxy-D-ribose 1-phosphate + Adenine  (cytosol)
   Genes: SEEE1319_RS43385 or SEEE1319_RS35420 or (WP_001119748.1 or WP_000224865.1)
   Rhea 27745; KEGG R02557; MetaNetX MNXR103344

7. Purine-Nucleoside Phosphorylase (Deoxyguanosine), EC 2.4.2.1, 2.4.2.4
   Deoxyguanosine + phosphate ⇌ 2-Deoxy-D-ribose 1-phosphate + Guanine  (cytosol)
   Genes: SEEE1319_RS43385 or SEEE1319_RS35420 or (WP_000224865.1 or WP_001119748.1)
   Rhea 27741; KEGG R01969; MetaNetX MNXR103346

8. Guanine Deaminase, EC 3.5.4.3
   Guanine + H2O + H+ → Ammonium + Xanthine  (cytosol)
   Genes: WP_000565571.1 or SEEE1319_RS26310
   Rhea 14668; KEGG R01676; MetaNetX MNXR100464

9. xanthine phosphoribosyltransferase, EC 2.4.2.22, 2.4.2.8
   5-Phospho-alpha-D-ribose 1-diphosphate + Xanthine → Diphosphate + Xanthosine 5-phosphate  (cytosol)
   Genes: SEEE1319_RS33145 or SEEE1319_RS31455 or WP_001292018.1
   KEGG R02142; MetaNetX MNXR105243

10. Purine-Nucleoside Phosphorylase (Guanosine), EC 2.4.2.1, 2.4.2.15
   Guanosine + phosphate ⇌ Guanine + alpha-D-Ribose 1-phosphate  (cytosol)
   Genes: SEEE1319_RS43385 or SEEE1319_RS35420 or (WP_000224865.1 or WP_001119748.1)
   Rhea 13236; KEGG R02147; MetaNetX MNXR103345

11. Purine nucleoside:orthophosphate ribosyltransferase
   Nebularine + phosphate ⇌ Purine + alpha-D-Ribose 1-phosphate  (cytosol)
   Genes: WP_001119748.1 or WP_000224865.1

12. adenosine hydrolase, EC 3.2.2.8
   Adenosine + H2O → Adenine + D-ribose  (cytosol)
   Genes: SEEE1319_RS43770
   MetaNetX MNXR68287

13. allantoinase, EC 3.5.2.5
   Allantoin + H2O → allantoate + H+  (cytosol)
   Genes: SEEE1319_RS30460
   MetaNetX MNXR81659

14. Allantoate amidinohydrolase, EC 3.5.3.4
   allantoate + H2O ⇌ (-)-Ureidoglycolate + Urea  (cytosol)
   Genes: WP_000195683.1
   MetaNetX MNXR665

15. ureidoglycolate dehydrogenase, EC 1.1.1.154
   NAD+ + (-)-Ureidoglycolate → H+ + NADH + Oxalureate  (cytosol)
   Genes: (SEEE1319_RS30440 or WP_000703943.1 or WP_000104231.1) or (WP_000703943.1 or WP_000104231.1 or SEEE1319_RS30440)
   MetaNetX MNXR5296

16. (S)-urdglyc[c]:nad[c]P+ oxidoreductase, EC 1.1.1.154
   NADP+ + (-)-Ureidoglycolate ⇌ H+ + NADPH + Oxalureate  (cytosol)
   Genes: (WP_000104231.1 or WP_000703943.1 or SEEE1319_RS30440) or (SEEE1319_RS30440 or WP_000104231.1 or WP_000703943.1)
   MetaNetX MNXR6856

17. 5-Nucleotidase (IMP), EC 3.1.3.5, 3.1.3.99
   H2O + IMP → Inosine + phosphate  (cytosol)
   Genes: SEEE1319_RS43675 or SEEE1319_RS47395 or SEEE1319_RS26990 or SEEE1319_RS30590
   Rhea 27721; KEGG R01126; MetaNetX MNXR102030

Genes: SEEE1319_RS30415, WP_000126602.1, WP_000459957.1, SEEE1319_RS30020, WP_000565571.1, SEEE1319_RS26310, SEEE1319_RS43770, WP_000195683.1, SEEE1319_RS30460, SEEE1319_RS43675, SEEE1319_RS47395, SEEE1319_RS26990, SEEE1319_RS30590, WP_001119748.1, WP_000224865.1, SEEE1319_RS43385, SEEE1319_RS35420, SEEE1319_RS30440, WP_000703943.1, WP_000104231.1, SEEE1319_RS33145, SEEE1319_RS31455, WP_001292018.1